One subsystem of Spirodela_polyrhiza_SEED_model (dengxiao01/model_contorl), a genome-scale metabolic model of Spirodela polyrhiza: 5 reactions and 24 genes.
The model file names no subsystems; reactions are grouped by the subsystem or pathway that their identifiers have in BiGG, VMH, KEGG or MetaCyc, so a group may be only a fragment of its pathway.

reaction | equation | compartment | EC | gene rule | PMID
TPNH ferredoxin reductase | NADP + H+ + 2 Reduced-ferredoxins => NADPH + 2 Oxidized-ferredoxins | cytosol_0 | 1.18.1.2 | Spipo7G0036300 or Spipo29G0019000 | -
TPNH ferredoxin reductase d0 | NADP + H+ + 2 Reduced-ferredoxins => NADPH + 2 Oxidized-ferredoxins | stroma_0 | 1.18.1.2 | Spipo7G0036300 or Spipo29G0019000 | -
plastoquinol plastocyanin reductase | 2 Oxidized-Plastocyanins + (all-E)-2,3-dimethyl-5-(3,7,11,15,19,23,27,31,35-nonamethyl-2,6,10,14,18,22,26,30,34-hexatricontanonaenyl)-1,4-benzenediol => 2 H+ + (all-E)-2,3-dimethyl-5-(3,7,11,15,19,23,27,31,35-nonamethyl-2,6,10,14,18,22,26,30,34-hexatricontanonaenyl)-2,5-cyclohexadiene-1-4-dione + 2 Plastocyanin-Reduced | cytosol_0 | 1.10.9.1, 1.10.99.1 | Spipo0G0066500 or (Spipo0G0145200 or Spipo13G0026500) or Spipo0G0109900 or Spipo0G0109700 | -
plastoquinol plastocyanin reductase d0 | 2 Oxidized-Plastocyanins + (all-E)-2,3-dimethyl-5-(3,7,11,15,19,23,27,31,35-nonamethyl-2,6,10,14,18,22,26,30,34-hexatricontanonaenyl)-1,4-benzenediol => 2 H+ + (all-E)-2,3-dimethyl-5-(3,7,11,15,19,23,27,31,35-nonamethyl-2,6,10,14,18,22,26,30,34-hexatricontanonaenyl)-2,5-cyclohexadiene-1-4-dione + 2 Plastocyanin-Reduced | stroma_0 | 1.10.9.1, 1.10.99.1 | Spipo0G0066500 or (Spipo0G0145200 or Spipo13G0026500) or Spipo0G0109900 or Spipo0G0109700 | -
H2O:plastoquinone reductase (light-dependent) | 2 H2O + 4 hn + 2 (all-E)-2,3-dimethyl-5-(3,7,11,15,19,23,27,31,35-nonamethyl-2,6,10,14,18,22,26,30,34-hexatricontanonaenyl)-2,5-cyclohexadiene-1-4-dione => O2 + 2 (all-E)-2,3-dimethyl-5-(3,7,11,15,19,23,27,31,35-nonamethyl-2,6,10,14,18,22,26,30,34-hexatricontanonaenyl)-1,4-benzenediol | stroma_0 | 1.10.3.9 | Spipo0G0132300 or Spipo0G0186500 or Spipo32G0009500 or (Spipo4G0115200 or Spipo13G0010400) or Spipo0G0110400 or Spipo3G0085000 or Spipo8G0024400 or Spipo7G0011400 or Spipo0G0061700 or Spipo0G0186400 or Spipo9G0001000 or Spipo7G0062500 or Spipo0G0153000 or Spipo11G0049900 or Spipo1G0076600 or Spipo0G0140600 | -

Subsystem: oxygenic photosynthesis